A KEGG organism pathway
Organism: Chlamydia trachomatis L2b/Ams2 (Prokaryotes > Bacteria > Chlamydiota > Chlamydia)
Derived from the reference map by orthology, which does not show that the pathway is active here.

## Genes
L2BAMS2_00614: enolase [K01689; EC 4.2.1.11]
L2BAMS2_00896: polynucleotide phosphorylase/polyadenylase [K00962; EC 2.7.7.8]
L2BAMS2_00411: exoribonuclease R [K12573; EC 3.1.13.1]
L2BAMS2_00515: hypothetical protein [K03628]
L2BAMS2_00206: diphosphate--fructose-6-phosphate 1-phosphotransferase [K00850; EC 2.7.1.11]
L2BAMS2_00410: molecular chaperone DnaK [K04043]
L2BAMS2_00111: chaperonin GroEL [K04077; EC 5.6.1.7]
L2BAMS2_00424: poly(A) polymerase I [K00970; EC 2.7.7.19]
L2BAMS2_00743: tRNA CCA-pyrophosphorylase [K00974; EC 2.7.7.72, 3.1.3.-, 3.1.4.-]

The pathway described above: RNA degradation - Chlamydia trachomatis L2b/Ams2
KEGG pathway ctla03018
Class: Genetic Information Processing > Folding, sorting and degradation

The correct processing, quality control and turnover of cellular RNA molecules are critical to many aspects in the expression of genetic information. In eukaryotes, two major pathways of mRNA decay exist and both pathways are initiated by poly(A) shortening of the mRNA. In the 5' to 3' pathway, this is followed by decapping which then permits the 5' to 3' exonucleolytic degradation of transcripts. In the 3' to 5' pathway, the exosome, a large multisubunit complex, plays a key role. The exosome exists in archaeal cells, too. In bacteria, endoribonuclease E, a key enzyme involved in RNA decay and processing, organizes a protein complex called degradosome. RNase E or R interacts with the phosphate-dependent exoribonuclease polynucleotide phosphorylase, DEAD-box helicases, and additional factors in the RNA-degrading complex.
